Transport [p, m] in Saccharomyces cerevisiae S288C
Subsystem of Model Exported from COBRA Toolbox (hongzhonglu/yeast_GEM_multi_omics_analysis), a genome-scale metabolic model of Saccharomyces cerevisiae S288C. It holds 5 reactions.

1. propionyl-CoA transport, mitochondrial
   propionyl-CoA (s_4252) <-> propionyl-CoA (s_1382)  (cytoplasm)
   Note: added for FA ester pathways (PR #190)

2. butyryl-CoA transport, mitochondrial
   butanoyl-CoA (s_2884) <-> butanoyl-CoA (s_4215)  (cytoplasm)
   Note: added for FA ester pathways (PR #190)

3. hexanoyl-CoA transport, mitochondrial
   hexanoyl-CoA (s_2885) <-> hexanoyl-CoA (s_4211)  (cytoplasm)
   Note: added for FA ester pathways (PR #190)

4. octanoyl-CoA transport, mitochondrial
   octanoyl-CoA (s_1258) <-> octanoyl-CoA (s_4213)  (cytoplasm)
   Note: added for FA ester pathways (PR #190)

5. decanoyl-CoA transport, mitochondrial
   decanoyl-CoA (s_0605) <-> decanoyl-CoA (s_4219)  (cytoplasm)
   Note: added for FA ester pathways (PR #190)